Tyrosine, Tryptophan, and Phenylalanine Metabolism in an organism or community that the file does not name
Subsystem of GCF_042849295.1 (pascalaldo/bigg_models_data), a genome-scale metabolic model of an organism or community that the file does not name. It holds 20 reactions and 24 genes.
The model file names no subsystems; reactions are grouped by the subsystem or pathway that their identifiers have in BiGG, VMH, KEGG or MetaCyc, so a group may be only a fragment of its pathway.

reaction | equation | compartment | EC | gene rule | PMID
3-deoxy-D-arabino-heptulosonate 7-phosphate synthetase | D-Erythrose 4-phosphate + H2O + Phosphoenolpyruvate -> 2-Dehydro-3-deoxy-D-arabino-heptonate 7-phosphate + Phosphate | cytosol | 2.5.1.54 | CLOINNGCF_042849295_04180 or CLOINNGCF_042849295_12985 | -
3-dehydroquinate synthase | 2-Dehydro-3-deoxy-D-arabino-heptonate 7-phosphate -> 3-Dehydroquinate + Phosphate | cytosol | 4.2.3.4 | CLOINNGCF_042849295_12995 | -
3-dehydroquinate dehydratase, irreversible | 3-Dehydroquinate -> 3-Dehydroshikimate + H2O | cytosol | 4.2.1.10 | CLOINNGCF_042849295_01375 or CLOINNGCF_042849295_04135 or CLOINNGCF_042849295_21715 | -
Shikimate dehydrogenase | 3-Dehydroshikimate + H+ + Nicotinamide adenine dinucleotide phosphate - reduced <-> Nicotinamide adenine dinucleotide phosphate + Shikimate | cytosol | 1.1.1.25, 1.1.1.282 | CLOINNGCF_042849295_04160 or CLOINNGCF_042849295_04175 | -
Shikimate kinase | ATP + Shikimate -> ADP + H+ + Shikimate 5-phosphate | cytosol | 2.7.1.71 | - | -
3-phosphoshikimate 1-carboxyvinyltransferase | Phosphoenolpyruvate + Shikimate 5-phosphate <-> 5-O-(1-Carboxyvinyl)-3-phosphoshikimate + Phosphate | cytosol | 2.5.1.19 | CLOINNGCF_042849295_12980 | -
Chorismate synthase | 5-O-(1-Carboxyvinyl)-3-phosphoshikimate -> Chorismate + Phosphate | cytosol | 4.2.3.5 | CLOINNGCF_042849295_12990 | -
Anthranilate synthase | Chorismate + L-Glutamine -> Anthranilate + L-Glutamate + H+ + Pyruvate | cytosol | 4.1.3.27 | CLOINNGCF_042849295_10900 or (CLOINNGCF_042849295_10895 and CLOINNGCF_042849295_10900) | -
Anthranilate phosphoribosyltransferase | Anthranilate + 5-Phospho-alpha-D-ribose 1-diphosphate -> Diphosphate + N-(5-Phospho-D-ribosyl)anthranilate | cytosol | 2.4.2.18 | CLOINNGCF_042849295_10900 or CLOINNGCF_042849295_10905 | -
Phosphoribosylanthranilate isomerase (irreversible) | N-(5-Phospho-D-ribosyl)anthranilate -> 1-(2-Carboxyphenylamino)-1-deoxy-D-ribulose 5-phosphate | cytosol | 5.3.1.24 | CLOINNGCF_042849295_10915 | -
Indole-3-glycerol-phosphate synthase | 1-(2-Carboxyphenylamino)-1-deoxy-D-ribulose 5-phosphate + H+ -> C'-(3-Indolyl)-glycerol 3-phosphate + CO2 + H2O | cytosol | 4.1.1.48 | CLOINNGCF_042849295_10910 | -
Tryptophan synthase (indoleglycerol phosphate) | C'-(3-Indolyl)-glycerol 3-phosphate + L-Serine -> Glyceraldehyde 3-phosphate + H2O + L-Tryptophan | cytosol | 4.2.1.20 | CLOINNGCF_042849295_10920 or (CLOINNGCF_042849295_10920 and CLOINNGCF_042849295_10925) | -
Tryptophan synthase (indoleglycerol phosphate) | C'-(3-Indolyl)-glycerol 3-phosphate -> Glyceraldehyde 3-phosphate + Indole | cytosol | 4.1.2.8, 4.2.1.20 | CLOINNGCF_042849295_10920 or CLOINNGCF_042849295_10925 | -
Tryptophan synthase (indole) | Indole + L-Serine -> H2O + L-Tryptophan | cytosol | 4.2.1.122, 4.2.1.20 | CLOINNGCF_042849295_10920 | -
Phenylalanine transaminase | 2-Oxoglutarate + L-Phenylalanine <-> L-Glutamate + Phenylpyruvate | cytosol | 2.6.1.1, 2.6.1.5, 2.6.1.57, 2.6.1.9 | CLOINNGCF_042849295_05260 or CLOINNGCF_042849295_14680 or CLOINNGCF_042849295_18990 or CLOINNGCF_042849295_19000 | -
Tyrosine transaminase | 2-Oxoglutarate + L-Tyrosine <-> 3-(4-Hydroxyphenyl)pyruvate + L-Glutamate | cytosol | 2.6.1.1, 2.6.1.5, 2.6.1.57, 2.6.1.9 | CLOINNGCF_042849295_05260 or CLOINNGCF_042849295_14680 or CLOINNGCF_042849295_18990 or CLOINNGCF_042849295_19000 | -
Tyrosine transaminase  irreversible | 3-(4-Hydroxyphenyl)pyruvate + L-Glutamate -> 2-Oxoglutarate + L-Tyrosine | cytosol | 2.6.1.1, 2.6.1.5, 2.6.1.57, 2.6.1.9 | - | -
Chorismate mutase | Chorismate -> Prephenate | cytosol | 5.4.99.5 | CLOINNGCF_042849295_04180 or CLOINNGCF_042849295_09860 or CLOINNGCF_042849295_13000 | -
Prephenate dehydrogenase | Nicotinamide adenine dinucleotide + Prephenate -> 3-(4-Hydroxyphenyl)pyruvate + CO2 + Nicotinamide adenine dinucleotide - reduced | cytosol | 1.3.1.12 | CLOINNGCF_042849295_12975 | -
Prephenate dehydratase | H+ + Prephenate -> CO2 + H2O + Phenylpyruvate | cytosol | 4.2.1.51, 4.2.1.91 | CLOINNGCF_042849295_13000 | -

Genes: CLOINNGCF_042849295_10900, CLOINNGCF_042849295_10905, CLOINNGCF_042849295_10895, CLOINNGCF_042849295_04180, CLOINNGCF_042849295_09860, CLOINNGCF_042849295_13000, CLOINNGCF_042849295_12990, CLOINNGCF_042849295_12985, CLOINNGCF_042849295_12995, CLOINNGCF_042849295_01375, CLOINNGCF_042849295_04135, CLOINNGCF_042849295_21715, CLOINNGCF_042849295_10910, CLOINNGCF_042849295_05260, CLOINNGCF_042849295_14680, CLOINNGCF_042849295_18990, CLOINNGCF_042849295_19000, CLOINNGCF_042849295_12975, CLOINNGCF_042849295_10915, CLOINNGCF_042849295_12980, CLOINNGCF_042849295_04160, CLOINNGCF_042849295_04175, CLOINNGCF_042849295_10920, CLOINNGCF_042849295_10925